Terpenoid backbone biosynthesis in Bacteroides nov ERR1022456
Subsystem of AGORA2 Bacteroides nov ERR1022456, a genome-scale metabolic model of Bacteroides nov ERR1022456, version 2.01. It holds 13 reactions and 8 genes.

reaction | equation | compartment | EC | gene rule | PMID
DXPS: 1-deoxy-D-xylulose 5-phosphate synthase | Glyceraldehyde 3-phosphate + H+ + Pyruvate -> CO2 + 1-deoxy-D-xylulose 5-phosphate | cytosol | 4.1.3.37 | ERR1022456.contigs.RAST.CDS.596 or ERR1022456.contigs.RAST.CDS.2421 | -
DXPRIr: 1-deoxy-D-xylulose reductoisomerase, reversible | 1-deoxy-D-xylulose 5-phosphate + H+ + NADPH <-> 2-C-methyl-D-erythritol 4-phosphate + NADP+ | cytosol | 1.1.1.267 | ERR1022456.contigs.RAST.CDS.3738 | -
MEPCT: 2-C-methyl-D-erythritol 4-phosphate cytidylyltransferase | 2-C-methyl-D-erythritol 4-phosphate + CTP + H+ -> 4-(cytidine 5-diphospho)-2-C-methyl-D-erythritol + Diphosphate | cytosol | 2.7.7.60 | ERR1022456.contigs.RAST.CDS.3985 | -
CDPMEK: 4-(cytidine 5-diphospho)-2-C-methyl-D-erythritol kinase | 4-(cytidine 5-diphospho)-2-C-methyl-D-erythritol + ATP -> 2-phospho-4-(cytidine 5-diphospho)-2-C-methyl-D-erythritol + ADP + H+ | cytosol | 2.7.1.148 | ERR1022456.contigs.RAST.CDS.3265 | -
MECDPS: 2-C-methyl-D-erythritol 2,4-cyclodiphosphate synthase | 2-phospho-4-(cytidine 5-diphospho)-2-C-methyl-D-erythritol -> 2-C-methyl-D-erythritol 2,4-cyclodiphosphate + CMP | cytosol | 4.6.1.12 | ERR1022456.contigs.RAST.CDS.4049 | -
MECDPDH2: 2C-methyl-D-erythritol 2,4 cyclodiphosphate dehydratase | 2-C-methyl-D-erythritol 2,4-cyclodiphosphate + NADH -> 1-hydroxy-2-methyl-2-(E)-butenyl 4-diphosphate + H2O + NAD+ | cytosol | 1.17.7.1 | ERR1022456.contigs.RAST.CDS.2011 | -
DMPPS: 1-hydroxy-2-methyl-2-(E)-butenyl 4-diphosphate reductase (dmpp) | 1-hydroxy-2-methyl-2-(E)-butenyl 4-diphosphate + H+ + NADH -> Dimethylallyl diphosphate + H2O + NAD+ | cytosol | 1.17.1.2 | ERR1022456.contigs.RAST.CDS.3823 | -
DMPPS2r: 4-hydroxy-3-methylbut-2-enyl diphosphate reductase (NADP), reversible | 1-hydroxy-2-methyl-2-(E)-butenyl 4-diphosphate + H+ + NADPH <-> Dimethylallyl diphosphate + H2O + NADP+ | cytosol | 1.17.1.2 | ERR1022456.contigs.RAST.CDS.3823 | -
IPDPS: 1-hydroxy-2-methyl-2-(E)-butenyl 4-diphosphate reductase (ipdp) | 1-hydroxy-2-methyl-2-(E)-butenyl 4-diphosphate + H+ + NADH -> H2O + Isopentenyl diphosphate + NAD+ | cytosol | 1.17.1.2 | ERR1022456.contigs.RAST.CDS.3823 | -
HETT: all-trans-Heptaprenyltransferase | all-trans-Heptaprenyl diphosphate + Isopentenyl diphosphate -> all-trans-Octaprenyl diphosphate + Diphosphate | cytosol | 2.5.1.90 | - | -
HEXTT: trans-hexaprenyltranstransferase | all-trans-Hexaprenyl diphosphate + Isopentenyl diphosphate -> all-trans-Heptaprenyl diphosphate + Diphosphate | cytosol | 2.5.1.30 | - | -
IPFPHS: Hexaprenyl-pyrophosphate-synthase | Farnesyl diphosphate + 3 Isopentenyl diphosphate -> all-trans-Hexaprenyl diphosphate + 3 Diphosphate | cytosol | 2.5.1.83 | - | -
IPDPS2: isopentenyl-diphosphateNAD(P)+ oxidoreductase | 1-hydroxy-2-methyl-2-(E)-butenyl 4-diphosphate + H+ + NADPH -> H2O + Isopentenyl diphosphate + NADP+ | cytosol | 1.17.1.2 | ERR1022456.contigs.RAST.CDS.3823 | -

Genes: ERR1022456.contigs.RAST.CDS.3265, ERR1022456.contigs.RAST.CDS.3823, ERR1022456.contigs.RAST.CDS.3738, ERR1022456.contigs.RAST.CDS.596, ERR1022456.contigs.RAST.CDS.2421, ERR1022456.contigs.RAST.CDS.2011, ERR1022456.contigs.RAST.CDS.4049, ERR1022456.contigs.RAST.CDS.3985